AGORA2 Helicobacter pylori Hp P 2: Purine catabolism
Organism: Helicobacter pylori Hp P 2
10 reactions and 11 genes.
Reactions are grouped by the subsystem they have in other AGORA2 strains.

1. 5-Hydroxyisourate amidohydrolase (5HISAH)
   5-Hydroxyisourate + H2O <-> 5-Hydroxy-2-oxo-4-ureido-2,5-dihydro-1H-imidazole-5-carboxylate + H+  (cytoplasm)
   Genes: AYS64_RS01705 or WP_000924838.1 or WP_000406663.1 or AYS64_RS03155

2. Purine nucleoside:orthophosphate ribosyltransferase (PNSDOPRT)
   Nebularine + phosphate <-> Purine + alpha-D-Ribose 1-phosphate  (cytoplasm)
   Genes: WP_000725438.1 or WP_000187749.1

3. Purine-Nucleoside Phosphorylase (Guanosine) (PUNP3), EC 2.4.2.1, 2.4.2.15
   Guanosine + phosphate <-> Guanine + alpha-D-Ribose 1-phosphate  (cytoplasm)
   Genes: AYS64_RS06215 or WP_000725438.1 or WP_000187749.1 or WP_000404048.1

4. Purine-Nucleoside Phosphorylase (Deoxyguanosine) (PUNP4), EC 2.4.2.1, 2.4.2.4
   Deoxyguanosine + phosphate <-> 2-Deoxy-D-ribose 1-phosphate + Guanine  (cytoplasm)
   Genes: AYS64_RS06215 or WP_000725438.1 or WP_000187749.1

5. Purine-Nucleoside Phosphorylase (Deoxyadenosine) (PUNP2), EC 2.4.2.1
   2-deoxyadenosine + phosphate <-> 2-Deoxy-D-ribose 1-phosphate + Adenine  (cytoplasm)
   Genes: AYS64_RS06215 or WP_000725438.1 or WP_000187749.1

6. Purine-Nucleoside Phosphorylase (Deoxyinosine) (PUNP6), EC 2.4.2.1, 2.4.2.4
   Deoxyinosine + phosphate <-> 2-Deoxy-D-ribose 1-phosphate + Hypoxanthine  (cytoplasm)
   Genes: AYS64_RS06215 or WP_000725438.1 or WP_000187749.1

7. Purine-Nucleoside Phosphorylase (Inosine) (PUNP5), EC 2.4.2.1, 2.4.2.15
   Inosine + phosphate <-> Hypoxanthine + alpha-D-Ribose 1-phosphate  (cytoplasm)
   Genes: AYS64_RS06215 or WP_000187749.1 or WP_000725438.1 or WP_000404048.1

8. 5-Ureido-4-imidazole carboxylate hydrolase (UICH)
   5-Ureido-4-imidazole carboxylate + H2O + 2 H+ <-> 4-Amino-5-imidazolecarboxylic acid + CO2 + Ammonium  (cytoplasm)
   Genes: WP_000827201.1 or AYS64_RS00640

9. Ureidoglycine aminohydrolase (URDGLYAH), EC 3.5.3.26
   H2O + Ureidoglycine <-> Ammonium + (-)-Ureidoglycolate  (cytoplasm)
   Genes: AYS64_RS00640 or WP_000827201.1

10. Xanthine phosphoribosyltransferase, reversible (XPPTr), EC 2.4.2.22, 2.4.2.8
   Diphosphate + Xanthosine 5-phosphate <-> 5-Phospho-alpha-D-ribose 1-diphosphate + Xanthine  (cytoplasm)
   Genes: AYS64_RS03895